A KEGG organism pathway
Organism: Citrobacter portucalensis (Prokaryotes > Bacteria > Enterobacteria > Citrobacter) (part 3 of 3)
Projected from a reference pathway through KEGG orthologs, so not all of it need apply to this organism.

Further reactions
  N-Acetyl-L-glutamate 5-semialdehyde <=> N-Acetyl-L-glutamate 5-phosphate. N-Acetyl-L-glutamate 5-semialdehyde + Orthophosphate + NADP+ <=> N-Acetyl-L-glutamate 5-phosphate + NADPH + H+ (R03443, EC 1.2.1.38). Catalysed by N-acetyl-gamma-glutamyl-phosphate reductase: argC (FOB25_10165).
  L-Ornithine <=> Putrescine. L-Ornithine <=> Putrescine + CO2 (R00670, EC 4.1.1.17). Catalysed by ornithine decarboxylase: FOB25_15440.
  sn-Glycerol 3-phosphate <=> Glycerone phosphate. sn-Glycerol 3-phosphate + NAD+ <=> Glycerone phosphate + NADH + H+ (R00842, EC 1.1.1.94). Catalysed by glycerol-3-phosphate dehydrogenase (NAD(P)+): gpsA (FOB25_12030).
  sn-Glycerol 3-phosphate <=> Glycerone phosphate. sn-Glycerol 3-phosphate + NADP+ <=> Glycerone phosphate + NADPH + H+ (R00844, EC 1.1.1.94). Catalysed by glycerol-3-phosphate dehydrogenase (NAD(P)+): gpsA.
  sn-Glycerol 3-phosphate <=> Glycerone phosphate. sn-Glycerol 3-phosphate + FAD <=> Glycerone phosphate + FADH2 (R00848, EC 1.1.5.3). Catalysed by glycerol-3-phosphate dehydrogenase: FOB25_12915, glpA (FOB25_19035); glycerol-3-phosphate dehydrogenase subunit B: glpB (FOB25_19030); glycerol-3-phosphate dehydrogenase subunit C: glpC (FOB25_19025).
  sn-Glycerol 3-phosphate <=> 1-Acyl-sn-glycerol 3-phosphate. sn-Glycerol 3-phosphate + Acyl-CoA <=> 1-Acyl-sn-glycerol 3-phosphate + CoA (R00851, EC 2.3.1.15). Catalysed by glycerol-3-phosphate O-acyltransferase: plsB (FOB25_09645).
  sn-Glycerol 3-phosphate <=> 1-Acyl-sn-glycerol 3-phosphate. Acyl phosphate + sn-Glycerol 3-phosphate <=> 1-Acyl-sn-glycerol 3-phosphate + Orthophosphate (R12241, EC 2.3.1.275). Catalysed by acyl phosphate:glycerol-3-phosphate acyltransferase: plsY (FOB25_14920).
  D-Ribulose 5-phosphate <=> D-Xylulose 5-phosphate (R01529, EC 5.1.3.1). Catalysed by ribulose-phosphate 3-epimerase: FOB25_13110.
  2-Polyprenyl-6-methoxyphenol <=> 2-Polyprenyl-6-methoxy-1,4-benzoquinone. 2-Polyprenyl-6-methoxyphenol + Oxygen <=> 2-Polyprenyl-6-methoxy-1,4-benzoquinone + H2O (R08773, EC 1.14.13.-). Catalysed by 2-octaprenyl-6-methoxyphenol hydroxylase: ubiH.
  2-Polyprenyl-6-methoxy-1,4-benzoquinone <=> 2-Polyprenyl-3-methyl-6-methoxy-1,4-benzoquinone. 2-Polyprenyl-6-methoxy-1,4-benzoquinone + S-Adenosyl-L-methionine <=> 2-Polyprenyl-3-methyl-6-methoxy-1,4-benzoquinone + S-Adenosyl-L-homocysteine (R08774). Catalysed by demethylmenaquinone methyltransferase / 2-methoxy-6-polyprenyl-1,4-benzoquinol methylase: ubiE.
  2-Polyprenyl-3-methyl-6-methoxy-1,4-benzoquinone <=> 2-Polyprenyl-3-methyl-5-hydroxy-6-methoxy-1,4-benzoquinone. 2-Polyprenyl-3-methyl-6-methoxy-1,4-benzoquinone + Reduced acceptor + Oxygen <=> 2-Polyprenyl-3-methyl-5-hydroxy-6-methoxy-1,4-benzoquinone + Acceptor + H2O (R08775, EC 1.14.13.-). Catalysed by 3-demethoxyubiquinol 3-hydroxylase: ubiF.
  D-Fructose 6-phosphate <=> D-Fructose 1,6-bisphosphate. ATP + D-Fructose 6-phosphate <=> ADP + D-Fructose 1,6-bisphosphate (R00756, EC 2.7.1.11). Catalysed by 6-phosphofructokinase 1: pfkA (FOB25_10405); 6-phosphofructokinase 2: pfkB (FOB25_01285).
  D-Fructose 1,6-bisphosphate <=> Glycerone phosphate + D-Glyceraldehyde 3-phosphate (R01068, EC 4.1.2.13). Catalysed by fructose-bisphosphate aldolase, class II: FOB25_09430, FOB25_11810, FOB25_11815, fbaA (FOB25_15600); fructose-bisphosphate aldolase, class I: fbaB (FOB25_19685).
  D-Glyceraldehyde 3-phosphate <=> Glycerone phosphate (R01015, EC 5.3.1.1). Catalysed by triosephosphate isomerase (TIM): tpiA (FOB25_10380).
  D-Glyceraldehyde 3-phosphate <=> 3-Phospho-D-glyceroyl phosphate. D-Glyceraldehyde 3-phosphate + Orthophosphate + NAD+ <=> 3-Phospho-D-glyceroyl phosphate + NADH + H+ (R01061, EC 1.2.1.12). Catalysed by glyceraldehyde 3-phosphate dehydrogenase (phosphorylating): gapA (FOB25_01575), gap (FOB25_22895).
  D-Glyceraldehyde 3-phosphate + D-Fructose 6-phosphate <=> D-Erythrose 4-phosphate + D-Xylulose 5-phosphate. D-Fructose 6-phosphate + D-Glyceraldehyde 3-phosphate <=> D-Erythrose 4-phosphate + D-Xylulose 5-phosphate (R01067, EC 2.2.1.1). Catalysed by transketolase: FOB25_04860, FOB25_04865, tkt (FOB25_15585), tkt (FOB25_18145).
  D-Glyceraldehyde 3-phosphate + Sedoheptulose 7-phosphate <=> D-Xylulose 5-phosphate + D-Ribose 5-phosphate. Sedoheptulose 7-phosphate + D-Glyceraldehyde 3-phosphate <=> D-Ribose 5-phosphate + D-Xylulose 5-phosphate (R01641, EC 2.2.1.1). Catalysed by transketolase: FOB25_04860, FOB25_04865, tkt.
  D-Ribose 5-phosphate <=> 5-Phospho-alpha-D-ribose 1-diphosphate. ATP + D-Ribose 5-phosphate <=> AMP + 5-Phospho-alpha-D-ribose 1-diphosphate (R01049, EC 2.7.6.1). Catalysed by ribose-phosphate pyrophosphokinase: FOB25_13220, FOB25_22080.
  D-Ribose 5-phosphate <=> D-Ribulose 5-phosphate (R01056, EC 5.3.1.6). Catalysed by ribose 5-phosphate isomerase A: rpiA (FOB25_15680).
  D-Glyceraldehyde 3-phosphate + Sedoheptulose 7-phosphate <=> D-Erythrose 4-phosphate + D-Fructose 6-phosphate. Sedoheptulose 7-phosphate + D-Glyceraldehyde 3-phosphate <=> D-Erythrose 4-phosphate + D-Fructose 6-phosphate (R08575, EC 2.2.1.2). Catalysed by transaldolase: tal (FOB25_07595).
  D-Fructose 6-phosphate <=> D-Fructose 1,6-bisphosphate. D-Fructose 1,6-bisphosphate + H2O <=> D-Fructose 6-phosphate + Orthophosphate (R00762, EC 3.1.3.11). Catalysed by fructose-1,6-bisphosphatase II: glpX (FOB25_10360); fructose-1,6-bisphosphatase I: FOB25_08655.
  2-Oxoadipate <=> Glutaryl-CoA. 2-Oxoadipate + CoA + NAD+ <=> Glutaryl-CoA + CO2 + NADH + H+ (R01933, EC 1.2.1.-). Catalysed by dihydrolipoyl dehydrogenase: lpdA; 2-oxoglutarate dehydrogenase E2 component (dihydrolipoamide succinyltransferase): odhB.
  Indole <=> L-Tryptophan. L-Serine + Indole <=> L-Tryptophan + H2O (R00674, EC 4.2.1.20). Catalysed by tryptophan synthase alpha chain: trpA; tryptophan synthase beta chain: trpB.
  Shikimate <=> 3-Dehydroshikimate. Shikimate + NAD+ <=> 3-Dehydroshikimate + NADH + H+ (R06847, EC 1.1.1.282). Catalysed by quinate/shikimate dehydrogenase: ydiB.
  L-Arginine <=> Agmatine. L-Arginine <=> Agmatine + CO2 (R00566, EC 4.1.1.19). Catalysed by arginine decarboxylase: adiA (FOB25_09250); arginine decarboxylase: speA (FOB25_15560).
  Agmatine <=> Putrescine. Agmatine + H2O <=> Putrescine + Urea (R01157, EC 3.5.3.11). Catalysed by agmatinase: speB (FOB25_15570).
  Agmatine <=> N-Carbamoylputrescine. Agmatine + H2O <=> N-Carbamoylputrescine + Ammonia (R01416, EC 3.5.3.12). Catalysed by agmatine deiminase: FOB25_06225.
  Prephenate <=> 3-(4-Hydroxyphenyl)pyruvate. Prephenate + NAD+ <=> 3-(4-Hydroxyphenyl)pyruvate + CO2 + NADH + H+ (R01728, EC 1.3.1.12). Catalysed by chorismate mutase / prephenate dehydrogenase: tyrA.
  Isocitrate <=> Oxalosuccinate. Isocitrate + NADP+ <=> Oxalosuccinate + NADPH + H+ (R01899, EC 1.1.1.42). Catalysed by isocitrate dehydrogenase: FOB25_01775.
  Oxalosuccinate <=> 2-Oxoglutarate. Oxalosuccinate <=> 2-Oxoglutarate + CO2 (R00268, EC 1.1.1.42). Catalysed by isocitrate dehydrogenase: FOB25_01775.
  (S)-Malate <=> Oxaloacetate. (S)-Malate + Quinone <=> Oxaloacetate + Hydroquinone (R00361, EC 1.1.5.4). Catalysed by malate dehydrogenase (quinone): mqo (FOB25_19140).
  (S)-Malate <=> Fumarate. (S)-Malate <=> Fumarate + H2O (R01082, EC 4.2.1.2). Catalysed by fumarate hydratase D: fumD (FOB25_00935); fumarate hydratase, class I: FOB25_00375, FOB25_04040, FOB25_09220; fumarate hydratase, class II: fumC (FOB25_00370).
  D-Glucose 1-phosphate <=> alpha-D-Glucose 6-phosphate (R00959, EC 5.4.2.2). Catalysed by phosphoglucomutase: FOB25_04250.
  alpha-D-Glucose 6-phosphate <=> beta-D-Glucose 6-phosphate (R02739, EC 5.1.3.15, 5.3.1.9). Catalysed by glucose-6-phosphate 1-epimerase: FOB25_01580; glucose-6-phosphate isomerase: FOB25_09725.
  beta-D-Glucose 6-phosphate <=> D-Glucono-1,5-lactone 6-phosphate. beta-D-Glucose 6-phosphate + NADP+ <=> D-Glucono-1,5-lactone 6-phosphate + NADPH + H+ (R02736, EC 1.1.1.363, 1.1.1.49). Catalysed by glucose-6-phosphate 1-dehydrogenase: zwf (FOB25_21530).
  D-Glucono-1,5-lactone 6-phosphate <=> 6-Phospho-D-gluconate. D-Glucono-1,5-lactone 6-phosphate + H2O <=> 6-Phospho-D-gluconate (R02035, EC 3.1.1.31). Catalysed by 6-phosphogluconolactonase: FOB25_03830.
  6-Phospho-D-gluconate <=> D-Ribulose 5-phosphate. 6-Phospho-D-gluconate + NADP+ <=> D-Ribulose 5-phosphate + CO2 + NADPH + H+ (R01528, EC 1.1.1.44). Catalysed by 6-phosphogluconate dehydrogenase: gndA (FOB25_20290).
  6-Phospho-D-gluconate <=> D-Ribulose 5-phosphate. 6-Phospho-D-gluconate + NAD+ <=> D-Ribulose 5-phosphate + CO2 + NADH + H+ (R10221, EC 1.1.1.343). Catalysed by 6-phosphogluconate dehydrogenase: gndA.
  beta-D-Glucose 6-phosphate <=> D-Glucono-1,5-lactone 6-phosphate. beta-D-Glucose 6-phosphate + NAD+ <=> D-Glucono-1,5-lactone 6-phosphate + NADH + H+ (R10907, EC 1.1.1.363). Catalysed by glucose-6-phosphate 1-dehydrogenase: zwf.
  alpha-D-Glucose 6-phosphate <=> beta-D-Fructose 6-phosphate (R02740, EC 5.3.1.9). Catalysed by glucose-6-phosphate isomerase: FOB25_09725.
  alpha-D-Glucose 6-phosphate <=> D-Fructose 6-phosphate (R13199, EC 5.3.1.9). Catalysed by glucose-6-phosphate isomerase: FOB25_09725.
  D-Glucose 1-phosphate <=> D-Glucose 6-phosphate (R08639, EC 5.4.2.2). Catalysed by phosphoglucomutase: FOB25_04250.
  D-Glucose 6-phosphate <=> D-Glucose. ATP + D-Glucose <=> ADP + D-Glucose 6-phosphate (R00299, EC 2.7.1.2). Catalysed by glucokinase: FOB25_18505.
  D-Gluconic acid <=> 6-Phospho-D-gluconate. ATP + D-Gluconic acid <=> ADP + 6-Phospho-D-gluconate (R01737, EC 2.7.1.12). Catalysed by gluconokinase: gntK (FOB25_12845).
  D-Glucose <=> D-Glucono-1,5-lactone. D-Glucose + Ubiquinone <=> D-Glucono-1,5-lactone + Ubiquinol (R06620, EC 1.1.5.2). Catalysed by quinoprotein glucose dehydrogenase: FOB25_06980.
  D-Glucose 6-phosphate <=> D-Fructose 6-phosphate (R00771, EC 5.3.1.9). Catalysed by glucose-6-phosphate isomerase: FOB25_09725.
  1D-myo-Inositol 3-phosphate <=> myo-Inositol. 1D-myo-Inositol 3-phosphate + H2O <=> myo-Inositol + Orthophosphate (R01187, EC 3.1.3.25). Catalysed by myo-inositol-1(or 4)-monophosphatase: suhB (FOB25_17825).
  myo-Inositol <=> 2,4,6/3,5-Pentahydroxycyclohexanone. myo-Inositol + NAD+ <=> 2,4,6/3,5-Pentahydroxycyclohexanone + NADH + H+ (R01183, EC 1.1.1.18). Catalysed by myo-inositol 2-dehydrogenase / D-chiro-inositol 1-dehydrogenase: iolG (FOB25_17215).
  Starch <=> D-Glucose 1-phosphate. Starch + Orthophosphate <=> Amylose + D-Glucose 1-phosphate (R02111, EC 2.4.1.1). Catalysed by glycogen phosphorylase: FOB25_03480, FOB25_12910, malP (FOB25_12955); 4-alpha-glucanotransferase: malQ (FOB25_12960).
  Starch <=> Maltose + Dextrin. Starch <=> Dextrin + Maltose (R02112, EC 3.2.1.1). Catalysed by alpha-amylase: malS (FOB25_12170), amyA (FOB25_20820).
  Maltodextrin <=> Maltose. Maltodextrin + H2O <=> Maltose (R11262, EC 3.2.1.1). Catalysed by alpha-amylase: malS, amyA.
  alpha,alpha-Trehalose <=> D-Glucose. alpha,alpha-Trehalose + H2O <=> 2 D-Glucose (R00010, EC 3.2.1.28). Catalysed by alpha,alpha-trehalase: treF (FOB25_12430), FOB25_21950.
  L-Homoserine <=> O-Succinyl-L-homoserine. Succinyl-CoA + L-Homoserine <=> CoA + O-Succinyl-L-homoserine (R01777, EC 2.3.1.46). Catalysed by homoserine O-succinyltransferase/O-acetyltransferase: metA (FOB25_09875).
  O-Succinyl-L-homoserine <=> Succinate + L-Cystathionine. O-Succinyl-L-homoserine + L-Cysteine <=> L-Cystathionine + Succinate (R03260, EC 2.5.1.48). Catalysed by cystathionine gamma-synthase: metB (FOB25_10250).
  Succinate <=> Succinyl-CoA. ATP + Succinate + CoA <=> ADP + Orthophosphate + Succinyl-CoA (R00405, EC 6.2.1.5). Catalysed by succinyl-CoA synthetase alpha subunit: sucD (FOB25_04105); succinyl-CoA synthetase beta subunit: sucC (FOB25_04110).
  Succinate <=> Fumarate. Quinone + Succinate <=> Hydroquinone + Fumarate (R02164, EC 1.3.5.1). Catalysed by succinate dehydrogenase flavoprotein subunit: sdhA (FOB25_04130); succinate dehydrogenase iron-sulfur subunit: FOB25_04125; succinate dehydrogenase cytochrome b subunit: sdhC (FOB25_04140); succinate dehydrogenase membrane anchor subunit: sdhD (FOB25_04135); succinate dehydrogenase flavoprotein subunit: frdA (FOB25_09005); succinate dehydrogenase iron-sulfur subunit: FOB25_09010; succinate dehydrogenase subunit C: frdC (FOB25_09015); succinate dehydrogenase subunit D: frdD (FOB25_09020).
  L-Threonine <=> Glycine. L-Threonine <=> Glycine + Acetaldehyde (R00751, EC 4.1.2.48). Catalysed by threonine aldolase: ltaE (FOB25_19755).
  L-Threonine <=> 2-Oxobutanoate. L-Threonine <=> 2-Oxobutanoate + Ammonia (R00996, EC 4.3.1.19). Catalysed by threonine dehydratase: ilvA, tdcB.
  Fe-coproporphyrin III <=> Coproporphyrin III. Fe-coproporphyrin III + 2 H+ <=> Coproporphyrin III + Fe2+ (R11329, EC 4.99.1.9). Catalysed by protoporphyrin/coproporphyrin ferrochelatase: FOB25_05350.
  Aminofructose 6-phosphate <=> Iminoerythrose 4-phosphate. Aminofructose 6-phosphate + D-Ribose 5-phosphate <=> Iminoerythrose 4-phosphate + Sedoheptulose 7-phosphate (R06590, EC 2.2.1.1). Catalysed by transketolase: FOB25_04860, FOB25_04865, tkt.
  AMP <=> ADP. ATP + AMP <=> 2 ADP (R00127, EC 2.7.4.3). Catalysed by adenylate kinase: FOB25_05355.
  IMP <=> 1-(5'-Phosphoribosyl)-5-formamido-4-imidazolecarboxamide. IMP + H2O <=> 1-(5'-Phosphoribosyl)-5-formamido-4-imidazolecarboxamide (R01127, EC 3.5.4.10). Catalysed by phosphoribosylaminoimidazolecarboxamide formyltransferase / IMP cyclohydrolase: purH (FOB25_09905).
  IMP <=> Xanthosine 5'-phosphate. IMP + NAD+ + H2O <=> Xanthosine 5'-phosphate + NADH + H+ (R01130, EC 1.1.1.205). Catalysed by IMP dehydrogenase: guaB (FOB25_17965).
  Xanthosine 5'-phosphate <=> Xanthine. Xanthosine 5'-phosphate + Diphosphate <=> Xanthine + 5-Phospho-alpha-D-ribose 1-diphosphate (R02142, EC 2.4.2.22, 2.4.2.8). Catalysed by hypoxanthine phosphoribosyltransferase: FOB25_02335, FOB25_06975; xanthine phosphoribosyltransferase: FOB25_06410.
  Xanthosine 5'-phosphate <=> Xanthosine. Xanthosine 5'-phosphate + H2O <=> Xanthosine + Orthophosphate (R02719, EC 3.1.3.5). Catalysed by 5'-nucleotidase: nagD (FOB25_04375); 5'/3'-nucleotidase: surE (FOB25_16390); 5'-nucleotidase / UDP-sugar diphosphatase: FOB25_05325.
  Xanthosine <=> Xanthine. Xanthosine + Orthophosphate <=> Xanthine + alpha-D-Ribose 1-phosphate (R02297, EC 2.4.2.1). Catalysed by purine-nucleoside phosphorylase: xapA (FOB25_18415); purine-nucleoside phosphorylase: deoD (FOB25_02860), deoD (FOB25_07720); purine/pyrimidine-nucleoside phosphorylase: ppnP (FOB25_05870).
  L-Asparagine <=> L-Aspartate. ATP + L-Aspartate + Ammonia <=> AMP + Diphosphate + L-Asparagine (R00483, EC 6.3.1.1). Catalysed by aspartate--ammonia ligase: asnA (FOB25_11255).
  L-Asparagine <=> L-Aspartate. L-Asparagine + H2O <=> L-Aspartate + Ammonia (R00485, EC 3.5.1.1). Catalysed by L-asparaginase: ansA (FOB25_01505), ansB (FOB25_15480); L-asparaginase / beta-aspartyl-peptidase: iaaA (FOB25_03515), FOB25_18585.
  Sulfate <=> Adenylyl sulfate. ATP + Sulfate <=> Diphosphate + Adenylyl sulfate (R00529, EC 2.7.7.4). Catalysed by sulfate adenylyltransferase subunit 1: cysN (FOB25_16355); sulfate adenylyltransferase subunit 2: cysD (FOB25_16350).
  L-Asparagine <=> L-Aspartate. ATP + L-Aspartate + L-Glutamine + H2O <=> AMP + Diphosphate + L-Asparagine + L-Glutamate (R00578, EC 6.3.5.4). Catalysed by asparagine synthase (glutamine-hydrolysing): FOB25_04385.
  N-Acetylornithine <=> L-Ornithine. N-Acetylornithine + H2O <=> Acetate + L-Ornithine (R00669, EC 3.5.1.16). Catalysed by acetylornithine deacetylase: argE (FOB25_10170).
  Ethanol <=> Acetaldehyde. Ethanol + NADP+ <=> Acetaldehyde + NADPH + H+ (R00746, EC 1.1.1.2). Catalysed by alcohol/geraniol dehydrogenase (NADP+): FOB25_08450; alcohol dehydrogenase (NADP+): FOB25_22705.
  Ethanol <=> Acetaldehyde. Ethanol + NAD+ <=> Acetaldehyde + NADH + H+ (R00754, EC 1.1.1.1). Catalysed by S-(hydroxymethyl)glutathione dehydrogenase / alcohol dehydrogenase: FOB25_22940; alcohol dehydrogenase: eutG (FOB25_18225); acetaldehyde dehydrogenase / alcohol dehydrogenase: adhE (FOB25_22285); alcohol dehydrogenase: fucO (FOB25_10495), yiaY (FOB25_12115).
  5-Phosphoribosylamine <=> 5-Phospho-alpha-D-ribose 1-diphosphate. 5-Phosphoribosylamine + Diphosphate + L-Glutamate <=> L-Glutamine + 5-Phospho-alpha-D-ribose 1-diphosphate + H2O (R01072, EC 2.4.2.14). Catalysed by amidophosphoribosyltransferase: purF (FOB25_18730).
  L-Leucine <=> 4-Methyl-2-oxopentanoate. L-Leucine + 2-Oxoglutarate <=> 4-Methyl-2-oxopentanoate + L-Glutamate (R01090, EC 2.6.1.42). Catalysed by branched-chain amino acid aminotransferase: FOB25_11135.
  Butanoyl-CoA <=> Crotonoyl-CoA. Butanoyl-CoA + NAD+ <=> Crotonoyl-CoA + NADH + H+ (R01171, EC 1.3.1.44). Catalysed by enoyl-[acyl-carrier protein] reductase / trans-2-enoyl-CoA reductase (NAD+): FOB25_11120.
  Phenyllactate <=> Phenylpyruvate. Phenyllactate + NAD+ <=> Phenylpyruvate + NADH + H+ (R01370, EC 1.1.1.237). Catalysed by hydroxycarboxylate dehydrogenase B: FOB25_03655.
  Phenyllactate <=> Phenylpyruvate. Phenyllactate + NADP+ <=> Phenylpyruvate + NADPH + H+ (R01371, EC 1.1.1.237). Catalysed by hydroxycarboxylate dehydrogenase B: FOB25_03655.
  alpha-D-Glucose <=> beta-D-Glucose (R01602, EC 5.1.3.3). Catalysed by aldose 1-epimerase: galM (FOB25_03885), FOB25_10610.
  beta-D-Glucose <=> beta-D-Glucose 6-phosphate. ATP + beta-D-Glucose <=> ADP + beta-D-Glucose 6-phosphate (R01600, EC 2.7.1.2). Catalysed by glucokinase: FOB25_18505.
  Apo-[acyl-carrier protein] <=> Acyl-carrier protein. CoA + Apo-[acyl-carrier protein] <=> Adenosine 3',5'-bisphosphate + Acyl-carrier protein (R01625, EC 2.7.8.7). Catalysed by holo-[acyl-carrier protein] synthase: FOB25_17645; enterobactin synthetase component D / holo-[acyl-carrier protein] synthase: entD.
  alpha-D-Glucose <=> alpha-D-Glucose 6-phosphate. ATP + alpha-D-Glucose <=> ADP + alpha-D-Glucose 6-phosphate (R01786, EC 2.7.1.2). Catalysed by glucokinase: FOB25_18505.
  (S)-3-Hydroxybutanoyl-CoA <=> Acetoacetyl-CoA. (S)-3-Hydroxybutanoyl-CoA + NAD+ <=> Acetoacetyl-CoA + NADH + H+ (R01975, EC 1.1.1.35). Catalysed by 3-hydroxyacyl-CoA dehydrogenase / enoyl-CoA hydratase / 3-hydroxybutyryl-CoA epimerase: fadJ (FOB25_18625); 3-hydroxyacyl-CoA dehydrogenase / enoyl-CoA hydratase / 3-hydroxybutyryl-CoA epimerase / enoyl-CoA isomerase: fadB (FOB25_10780).
  N-Acetylornithine <=> N-Acetyl-L-glutamate 5-semialdehyde. N-Acetylornithine + 2-Oxoglutarate <=> N-Acetyl-L-glutamate 5-semialdehyde + L-Glutamate (R02283, EC 2.6.1.11). Catalysed by acetylornithine/N-succinyldiaminopimelate aminotransferase: FOB25_13180.
  Prunasin <=> Mandelonitrile. Prunasin + H2O <=> Mandelonitrile + D-Glucose (R02558, EC 3.2.1.21). Catalysed by beta-glucosidase: bglX.
  Prunasin <=> Amygdalin. Prunasin + D-Glucose <=> Amygdalin + H2O (R02985, EC 3.2.1.21). Catalysed by beta-glucosidase: bglX.
  (S)-3-Hydroxybutanoyl-CoA <=> Crotonoyl-CoA. (S)-3-Hydroxybutanoyl-CoA <=> Crotonoyl-CoA + H2O (R03026, EC 4.2.1.17). Catalysed by enoyl-CoA hydratase: FOB25_01995; 3-hydroxyacyl-CoA dehydrogenase / enoyl-CoA hydratase / 3-hydroxybutyryl-CoA epimerase: fadJ; 3-hydroxyacyl-CoA dehydrogenase / enoyl-CoA hydratase / 3-hydroxybutyryl-CoA epimerase / enoyl-CoA isomerase: fadB.
  (R)-3-(4-Hydroxyphenyl)lactate <=> 3-(4-Hydroxyphenyl)pyruvate. (R)-3-(4-Hydroxyphenyl)lactate + NAD+ <=> 3-(4-Hydroxyphenyl)pyruvate + NADH + H+ (R03337, EC 1.1.1.237). Catalysed by hydroxycarboxylate dehydrogenase B: FOB25_03655.
  (R)-3-(4-Hydroxyphenyl)lactate <=> 3-(4-Hydroxyphenyl)pyruvate. (R)-3-(4-Hydroxyphenyl)lactate + NADP+ <=> 3-(4-Hydroxyphenyl)pyruvate + NADPH + H+ (R03339, EC 1.1.1.237). Catalysed by hydroxycarboxylate dehydrogenase B: FOB25_03655.
  5-Phosphoribosylamine <=> 5'-Phosphoribosylglycinamide. ATP + 5-Phosphoribosylamine + Glycine <=> ADP + Orthophosphate + 5'-Phosphoribosylglycinamide (R04144, EC 6.3.4.13). Catalysed by phosphoribosylamine---glycine ligase: purD (FOB25_09910).
  5'-Phosphoribosylglycinamide <=> 5'-Phosphoribosyl-N-formylglycinamide. 10-Formyltetrahydrofolate + 5'-Phosphoribosylglycinamide <=> Tetrahydrofolate + 5'-Phosphoribosyl-N-formylglycinamide (R04325, EC 2.1.2.2). Catalysed by phosphoribosylglycinamide formyltransferase 1: purN (FOB25_18000).
  5'-Phosphoribosyl-N-formylglycinamide <=> 2-(Formamido)-N1-(5'-phosphoribosyl)acetamidine. ATP + 5'-Phosphoribosyl-N-formylglycinamide + L-Glutamine + H2O <=> ADP + Orthophosphate + 2-(Formamido)-N1-(5'-phosphoribosyl)acetamidine + L-Glutamate (R04463, EC 6.3.5.3). Catalysed by phosphoribosylformylglycinamidine synthase: purL (FOB25_17685).
  2-(Formamido)-N1-(5'-phosphoribosyl)acetamidine <=> Aminoimidazole ribotide. ATP + 2-(Formamido)-N1-(5'-phosphoribosyl)acetamidine <=> ADP + Orthophosphate + Aminoimidazole ribotide (R04208, EC 6.3.3.1). Catalysed by phosphoribosylformylglycinamidine cyclo-ligase: purM (FOB25_18005).
  Aminoimidazole ribotide <=> 5-Carboxyamino-1-(5-phospho-D-ribosyl)imidazole. ATP + Aminoimidazole ribotide + HCO3- <=> ADP + Orthophosphate + 5-Carboxyamino-1-(5-phospho-D-ribosyl)imidazole (R07404, EC 6.3.4.18). Catalysed by 5-(carboxyamino)imidazole ribonucleotide synthase: purK (FOB25_05185).
  5-Carboxyamino-1-(5-phospho-D-ribosyl)imidazole <=> 1-(5-Phospho-D-ribosyl)-5-amino-4-imidazolecarboxylate (R07405, EC 5.4.99.18). Catalysed by 5-(carboxyamino)imidazole ribonucleotide mutase: purE (FOB25_05180).
  1-(5-Phospho-D-ribosyl)-5-amino-4-imidazolecarboxylate <=> 1-(5'-Phosphoribosyl)-5-amino-4-(N-succinocarboxamide)-imidazole. ATP + 1-(5-Phospho-D-ribosyl)-5-amino-4-imidazolecarboxylate + L-Aspartate <=> ADP + Orthophosphate + 1-(5'-Phosphoribosyl)-5-amino-4-(N-succinocarboxamide)-imidazole (R04591, EC 6.3.2.6). Catalysed by phosphoribosylaminoimidazole-succinocarboxamide synthase: purC (FOB25_18080).
  1-(5'-Phosphoribosyl)-5-amino-4-(N-succinocarboxamide)-imidazole <=> 1-(5'-Phosphoribosyl)-5-amino-4-imidazolecarboxamide. 1-(5'-Phosphoribosyl)-5-amino-4-(N-succinocarboxamide)-imidazole <=> Fumarate + 1-(5'-Phosphoribosyl)-5-amino-4-imidazolecarboxamide (R04559, EC 4.3.2.2). Catalysed by adenylosuccinate lyase: purB (FOB25_01805).
  1-(5'-Phosphoribosyl)-5-amino-4-imidazolecarboxamide <=> 1-(5'-Phosphoribosyl)-5-formamido-4-imidazolecarboxamide. 10-Formyltetrahydrofolate + 1-(5'-Phosphoribosyl)-5-amino-4-imidazolecarboxamide <=> Tetrahydrofolate + 1-(5'-Phosphoribosyl)-5-formamido-4-imidazolecarboxamide (R04560, EC 2.1.2.3). Catalysed by phosphoribosylaminoimidazolecarboxamide formyltransferase / IMP cyclohydrolase: purH.
  5'-Phosphoribosylglycinamide <=> 5'-Phosphoribosyl-N-formylglycinamide. Formate + ATP + 5'-Phosphoribosylglycinamide <=> ADP + Orthophosphate + 5'-Phosphoribosyl-N-formylglycinamide (R06974, EC 6.3.1.21). Catalysed by phosphoribosylglycinamide formyltransferase 2: purT (FOB25_21545).
  (2S,3S)-3-Hydroxy-2-methylbutanoyl-CoA <=> 2-Methylacetoacetyl-CoA. (2S,3S)-3-Hydroxy-2-methylbutanoyl-CoA + NAD+ <=> 2-Methylacetoacetyl-CoA + NADH + H+ (R04203, EC 1.1.1.35). Catalysed by 3-hydroxyacyl-CoA dehydrogenase / enoyl-CoA hydratase / 3-hydroxybutyryl-CoA epimerase: fadJ; 3-hydroxyacyl-CoA dehydrogenase / enoyl-CoA hydratase / 3-hydroxybutyryl-CoA epimerase / enoyl-CoA isomerase: fadB.
  (2S,3S)-3-Hydroxy-2-methylbutanoyl-CoA <=> 2-Methylbut-2-enoyl-CoA. (2S,3S)-3-Hydroxy-2-methylbutanoyl-CoA <=> 2-Methylbut-2-enoyl-CoA + H2O (R04204, EC 4.2.1.17). Catalysed by enoyl-CoA hydratase: FOB25_01995; 3-hydroxyacyl-CoA dehydrogenase / enoyl-CoA hydratase / 3-hydroxybutyryl-CoA epimerase: fadJ; 3-hydroxyacyl-CoA dehydrogenase / enoyl-CoA hydratase / 3-hydroxybutyryl-CoA epimerase / enoyl-CoA isomerase: fadB.
  2-Octaprenyl-6-methoxy-1,4-benzoquinone <=> 2-Octaprenyl-3-methyl-6-methoxy-1,4-benzoquinone. 2-Octaprenyl-6-methoxy-1,4-benzoquinone + S-Adenosyl-L-methionine <=> 2-Octaprenyl-3-methyl-6-methoxy-1,4-benzoquinone + S-Adenosyl-L-homocysteine (R04990). Catalysed by demethylmenaquinone methyltransferase / 2-methoxy-6-polyprenyl-1,4-benzoquinol methylase: ubiE.
  2-Octaprenyl-3-methyl-5-hydroxy-6-methoxy-1,4-benzoquinone <=> Ubiquinone-8. 2-Octaprenyl-3-methyl-5-hydroxy-6-methoxy-1,4-benzoquinone + S-Adenosyl-L-methionine <=> Ubiquinone-8 + S-Adenosyl-L-homocysteine (R05614, EC 2.1.1.64). Catalysed by 2-polyprenyl-6-hydroxyphenyl methylase / 3-demethylubiquinone-9 3-methyltransferase: ubiG.
  Ethanol <=> Acetaldehyde. Ethanol + Ubiquinone <=> Acetaldehyde + Ubiquinol (R09479, EC 1.1.5.5). Catalysed by alcohol dehydrogenase (quinone), cytochrome c subunit: FOB25_00840.
  UDP-glucose <=> D-Glucose 1-phosphate. UTP + D-Glucose 1-phosphate <=> Diphosphate + UDP-glucose (R00289, EC 2.7.7.9). Catalysed by UTP--glucose-1-phosphate uridylyltransferase: galF (FOB25_20230), galU (FOB25_22270).
  D-Fructose <=> D-Fructose 6-phosphate. ATP + D-Fructose <=> ADP + D-Fructose 6-phosphate (R00760, EC 2.7.1.4). Catalysed by fructokinase: FOB25_05860, FOB25_10795, FOB25_22030.
  Sucrose <=> D-Fructose. Sucrose + H2O <=> D-Fructose + D-Glucose (R00801, EC 3.2.1.20, 3.2.1.26). Catalysed by alpha-glucosidase: malZ (FOB25_05795); beta-fructofuranosidase: FOB25_22035.
  UDP-glucose <=> alpha,alpha'-Trehalose 6-phosphate. UDP-glucose + alpha-D-Glucose 6-phosphate <=> UDP + alpha,alpha'-Trehalose 6-phosphate (R02737, EC 2.4.1.15). Catalysed by trehalose 6-phosphate synthase: otsA (FOB25_21305).
  alpha,alpha'-Trehalose 6-phosphate <=> alpha,alpha-Trehalose. alpha,alpha'-Trehalose 6-phosphate + H2O <=> alpha,alpha-Trehalose + Orthophosphate (R02778, EC 3.1.3.12). Catalysed by trehalose 6-phosphate phosphatase: otsB (FOB25_21300).
  Enzyme N6-(dihydrolipoyl)lysine + NAD+ <=> Enzyme N6-(lipoyl)lysine + NADH + H+ (R07618, EC 1.8.1.4). Catalysed by dihydrolipoyl dehydrogenase: lpdA.
  Sinigrin-6-phosphate + H2O <=> Allyl isothiocyanate + Sulfate + D-Glucose 6-phosphate (R13792, EC 3.2.1.86). Catalysed by 6-phospho-beta-glucosidase: FOB25_11620, FOB25_15745, FOB25_16695, FOB25_18010.

Other genes on the map
  glpE (FOB25_12920): thiosulfate sulfurtransferase GlpE [K02439; EC 2.8.1.1]
  plsX (FOB25_02435): phosphate acyltransferase PlsX [K03621; EC 2.3.1.274]

Name of this pathway: Biosynthesis of secondary metabolites - Citrobacter portucalensis
KEGG pathway cpot01110

Modules complete in this genome
  Valine/isoleucine biosynthesis, pyruvate => valine / 2-oxobutanoate => isoleucine (M00019)
  Cysteine biosynthesis, serine => cysteine (M00021)
  Shikimate pathway, phosphoenolpyruvate + erythrose-4P => chorismate (M00022)
  Tryptophan biosynthesis, chorismate => tryptophan (M00023)
  Phenylalanine biosynthesis, chorismate => phenylpyruvate => phenylalanine (M00024)
  Riboflavin biosynthesis, plants and bacteria, GTP => riboflavin/FMN/FAD (M00125)
  C10-C20 isoprenoid biosynthesis, bacteria (M00364)
  Histidine biosynthesis, PRPP => histidine (M00026)
  Glyoxylate cycle (M00012)
  Menaquinone biosynthesis, chorismate (+ polyprenyl-PP) => menaquinol (M00116)
  Ubiquinone biosynthesis, prokaryotes, chorismate (+ polyprenyl-PP) => ubiquinol (M00117)
  Pantothenate biosynthesis, valine/L-aspartate => pantothenate (M00119)
  Threonine biosynthesis, aspartate => homoserine => threonine (M00018)
  Heme biosynthesis, plants and bacteria, glutamate => heme (M00121)
  C5 isoprenoid biosynthesis, non-mevalonate pathway (M00096)
  Leucine biosynthesis, 2-oxoisovalerate => 2-oxoisocaproate (M00432)
  Siroheme biosynthesis, glutamyl-tRNA => siroheme (M00846)

Related pathways
  Glycolysis / Gluconeogenesis; Citrate cycle (TCA cycle); Pentose phosphate pathway; Ascorbate and aldarate metabolism; Ubiquinone and other terpenoid-quinone biosynthesis; Arginine biosynthesis; Purine metabolism; Alanine, aspartate and glutamate metabolism; Glycine, serine and threonine metabolism; Monobactam biosynthesis; Cysteine and methionine metabolism; Valine, leucine and isoleucine degradation; Valine, leucine and isoleucine biosynthesis; Lysine biosynthesis; Carbapenem biosynthesis; Histidine metabolism; Tryptophan metabolism; Phenylalanine, tyrosine and tryptophan biosynthesis; Novobiocin biosynthesis; Phosphonate and phosphinate metabolism; Cyanoamino acid metabolism; Starch and sucrose metabolism; Streptomycin biosynthesis; Polyketide sugar unit biosynthesis; Acarbose and validamycin biosynthesis; Glycerophospholipid metabolism; alpha-Linolenic acid metabolism; Glyoxylate and dicarboxylate metabolism; Butanoate metabolism; Riboflavin metabolism; Pantothenate and CoA biosynthesis; Porphyrin metabolism; Terpenoid backbone biosynthesis; Biosynthesis of various plant secondary metabolites; Biosynthesis of siderophore group nonribosomal peptides
